Cardiolipin Biosynthesis CL(14:0/15:0/15:0/15:0) (SMP0096418, PW097441)

Organism: Drosophila melanogaster
Category: Metabolite Pathway / Metabolic

Reactions
1. NADH + Dihydroxyacetone phosphate + Hydrogen Ion => NAD + Glycerol 3-phosphate; catalyst: Glycerol-3-phosphate dehydrogenase [NAD(+)], cytoplasmic (Gpdh)
2. Tetradecanoyl-CoA + Glycerol 3-phosphate => Coenzyme A + LPA(14:0/0:0); catalyst: BcDNA.GH07066 (mino)
3. Pentadecanoyl-CoA + LPA(14:0/0:0) => Coenzyme A + PA(14:0/15:0); catalyst: 1-acyl-sn-glycerol-3-phosphate acyltransferase (Agpat1)
4. Transport: PA(14:0/15:0) [Mitochondrial Outer Membrane] => PA(14:0/15:0) [Mitochondrial Inner Membrane]
5. Cytidine triphosphate + PA(14:0/15:0) => CDP-DG(14:0/15:0) + Pyrophosphate; catalyst: Phosphatidate cytidylyltransferase (CdsA-RA); EC 2.7.7.41
6. CDP-DG(14:0/15:0) + Glycerol 3-phosphate => Cytidine monophosphate + PGP(14:0/15:0); catalyst: CDP-diacylglycerol--glycerol-3-phosphate 3-phosphatidyltransferase (PL D); EC 2.7.8.5
7. Water + PGP(14:0/15:0) => PG(14:0/15:0) + Phosphate; catalyst: Phosphatidylglycerophosphatase and protein-tyrosine phosphatase 1 (PTPMT1)
8. PG(14:0/15:0) + CDP-DG(15:0/15:0) => Cytidine monophosphate + CL(14:0/15:0/15:0/15:0); catalyst: Probable cardiolipin synthase (CMP-forming) (CLS)

Linked pathways
Glycolysis via Dihydroxyacetone phosphate

Proteins
Phosphatidate cytidylyltransferase (CdsA-RA, B6IDT4); BcDNA.GH07066 (mino, Q9Y137); 1-acyl-sn-glycerol-3-phosphate acyltransferase (Agpat1, Q9VYJ4); Glycerol-3-phosphate dehydrogenase [NAD(+)], cytoplasmic (Gpdh, Q9VML0); CDP-diacylglycerol--glycerol-3-phosphate 3-phosphatidyltransferase (PL D, Q9VE36); Phosphatidylglycerophosphatase and protein-tyrosine phosphatase 1 (PTPMT1, Q9VCI6); Probable cardiolipin synthase (CMP-forming) (CLS, Q9VBN4)

Metabolites
CDP-DG(14:0/15:0); CDP-DG(15:0/15:0); CL(14:0/15:0/15:0/15:0); Coenzyme A; Cytidine monophosphate; Cytidine triphosphate; Dihydroxyacetone phosphate; Glycerol 3-phosphate; Hydrogen Ion; LPA(14:0/0:0); NAD; NADH; PA(14:0/15:0); PG(14:0/15:0); PGP(14:0/15:0); Pentadecanoyl-CoA; Phosphate; Pyrophosphate; Tetradecanoyl-CoA; Water

Description
Cardiolipin (CL) is an important component of the inner mitochondrial membrane where it constitutes about 20% of the total lipid composition. It is essential for the optimal function of numerous enzymes that are involved in mitochondrial energy metabolism (Wikipedia). Cardiolipin biosynthesis occurs mainly in the mitochondria, but there also exists an alternative synthesis route for CDP-diacylglycerol that takes place in the endoplasmic reticulum. This second route may supplement this pathway. All membrane-localized enzymes are coloured dark green in the image. First, dihydroxyacetone phosphate (or glycerone phosphate) from glycolysis is used by the cytosolic enzyme glycerol-3-phosphate dehydrogenase [NAD(+)] to synthesize sn-glycerol 3-phosphate. Second, the mitochondrial outer membrane enzyme glycerol-3-phosphate acyltransferase esterifies an acyl-group to the sn-1 position of sn-glycerol 3-phosphate to form 1-acyl-sn-glycerol 3-phosphate (lysophosphatidic acid or LPA). Third, the enzyme 1-acyl-sn-glycerol-3-phosphate acyltransferase converts LPA into phosphatidic acid (PA or 1,2-diacyl-sn-glycerol 3-phosphate) by esterifying an acyl-group to the sn-2 position of the glycerol backbone. PA is then transferred to the inner mitochondrial membrane to continue cardiolipin synthesis. Fourth, magnesium-dependent phosphatidate cytidylyltransferase catalyzes the conversion of PA into CDP-diacylglycerol. Fifth, CDP-diacylglycerol--glycerol-3-phosphate 3-phosphatidyltransferase synthesizes phosphatidylglycerophosphate (PGP). Sixth, phosphatidylglycerophosphatase and protein-tyrosine phosphatase dephosphorylates PGP to form phosphatidylglycerol (PG). Last, cardiolipin synthase catalyzes the synthesis of cardiolipin by transferring a phosphatidyl group from a second CDP-diacylglycerol to PG. It requires a divalent metal cation cofactor.

References
PMID 21676256, PMID 22409430, PMID 21985965, PMID 10731132, PMID 12537568, PMID 12537572